A KEGG organism pathway
Organism: Brachyspira pilosicoli B2904 (Prokaryotes > Bacteria > Spirochaetota > Brachyspira)
Projected from a reference pathway through KEGG orthologs, so not all of it need apply to this organism.

Reactions
* 1-Acyl-sn-glycerol 3-phosphate => Phosphatidate. Phosphatidate + CoA <=> 1-Acyl-sn-glycerol 3-phosphate + Acyl-CoA (R02241, EC 2.3.1.51). Catalysed by 1-acyl-sn-glycerol-3-phosphate acyltransferase: B2904_orf1775.
* Glycerol => sn-Glycerol 3-phosphate. ATP + Glycerol <=> ADP + sn-Glycerol 3-phosphate (R00847, EC 2.7.1.30). Catalysed by glycerol kinase: glpK (B2904_orf2191).
* Acyl phosphate + sn-Glycerol 3-phosphate => 1-Acyl-sn-glycerol 3-phosphate. Acyl phosphate + sn-Glycerol 3-phosphate <=> 1-Acyl-sn-glycerol 3-phosphate + Orthophosphate (R12241, EC 2.3.1.275). Catalysed by acyl phosphate:glycerol-3-phosphate acyltransferase: B2904_orf1898.
* 1,2-Diacyl-sn-glycerol => 3-D-Glucosyl-1,2-diacylglycerol. UDP-glucose + 1,2-Diacyl-sn-glycerol <=> UDP + 3-D-Glucosyl-1,2-diacylglycerol (R02689, EC 2.4.1.315). Catalysed by processive 1,2-diacylglycerol beta-glucosyltransferase: B2904_orf289, B2904_orf424.
* 3-D-Glucosyl-1,2-diacylglycerol => Diglucosyldiacylglycerol. 3-D-Glucosyl-1,2-diacylglycerol + UDP-glucose <=> Diglucosyldiacylglycerol + UDP (R04377, EC 2.4.1.315). Catalysed by processive 1,2-diacylglycerol beta-glucosyltransferase: B2904_orf289, B2904_orf424.
* Digalactosyl-diacylglycerol => 1,2-Diacyl-3-beta-D-galactosyl-sn-glycerol. Digalactosyl-diacylglycerol + H2O <=> 1,2-Diacyl-3-beta-D-galactosyl-sn-glycerol + D-Galactose (R04470, EC 3.2.1.22). Catalysed by alpha-galactosidase: B2904_orf1586.
* D-Glyceraldehyde <=> D-Glycerate. D-Glyceraldehyde + NAD+ + H2O <=> D-Glycerate + NADH + H+ (R01752, EC 1.2.1.3). Catalysed by aldehyde dehydrogenase (NAD+): ywdH (B2904_orf1130).
* D-Glycerate => 2-Phospho-D-glycerate. D-Glycerate + ATP <=> 2-Phospho-D-glycerate + ADP (R08572, EC 2.7.1.165). Catalysed by glycerate 2-kinase: B2904_orf734.
* Glycerol <=> D-Glyceraldehyde. Glycerol + NADP+ <=> D-Glyceraldehyde + NADPH + H+ (R01041, EC 1.1.1.2). Catalysed by alcohol dehydrogenase (NADP+): adh (B2904_orf2135), B2904_orf897.
* Acyl-[acyl-carrier protein] => Acyl phosphate. Acyl-[acyl-carrier protein] + Orthophosphate <=> Acyl phosphate + Acyl-carrier protein (R12240, EC 2.3.1.274). Catalysed by phosphate acyltransferase: B2904_orf1902.

This pathway is Glycerolipid metabolism - Brachyspira pilosicoli B2904.
KEGG pathway bpj00561
Class: Metabolism > Lipid metabolism
